D-Amino acid metabolism - Helicobacter pylori J99
KEGG pathway hpj00470
Organism: Helicobacter pylori J99 (Prokaryotes > Bacteria > Campylobacterota > Helicobacter)
Projected from a reference pathway through KEGG orthologs, so not all of it need apply to this organism.
Class: Metabolism > Metabolism of other amino acids

Reactions:
* L-Alanine <=> D-Alanine (R00401, EC 5.1.1.1). Catalysed by alanine racemase: alr (jhp_0876).
* D-Alanine => D-Alanyl-D-alanine. ATP + 2 D-Alanine <=> ADP + Orthophosphate + D-Alanyl-D-alanine (R01150, EC 6.3.2.4). Catalysed by D-alanine-D-alanine ligase: ddl (jhp_0675).
* D-Glutamate => UDP-N-acetylmuramoyl-L-alanyl-D-glutamate. ATP + UDP-N-acetylmuramoyl-L-alanine + D-Glutamate <=> ADP + Orthophosphate + UDP-N-acetylmuramoyl-L-alanyl-D-glutamate (R02783, EC 6.3.2.9). Catalysed by UDP-N-acetylmuramoylalanine--D-glutamate ligase: murD (jhp_0446).
* L-Glutamate <=> D-Glutamate (R00260, EC 5.1.1.3). Catalysed by glutamate racemase: murI (jhp_0496).
* D-Phenylalanine => Phenylpyruvate. D-Phenylalanine + H2O + Quinone <=> Phenylpyruvate + Ammonia + Hydroquinone (R01374, EC 1.4.5.1). Catalysed by D-amino-acid dehydrogenase: dadA (jhp_0878).
* LL-2,6-Diaminoheptanedioate <=> meso-2,6-Diaminoheptanedioate (R02735, EC 5.1.1.7). Catalysed by diaminopimelate epimerase: dapF (jhp_0513).
* meso-2,6-Diaminoheptanedioate => L-Lysine. meso-2,6-Diaminoheptanedioate <=> L-Lysine + CO2 (R00451, EC 4.1.1.20). Catalysed by diaminopimelate decarboxylase: lysA (jhp_0275).
